Peptostreptococcus_0 (cgj-tang/MAMBO_MCMC_run): Cysteine and methionine metabolism
Organism: an organism or community that the file does not name
6 reactions and 6 genes.
The model file names no subsystems; reactions are grouped by the subsystem or pathway that their identifiers have in BiGG, VMH, KEGG or MetaCyc, so a group may be only a fragment of its pathway.

1. S-Adenosyl-L-homocysteine homocysteinylribohydrolase, EC 3.2.2.9
   H2O + S-Adenosyl-homocysteine <=> Adenine + S-Ribosylhomocysteine  (cytosol_0)
   Genes: (kb|g.2613.peg.1297) and (kb|g.2613.peg.1297)

2. Methylthioadenosine methylthioribohydrolase, EC 3.2.2.16, 3.2.2.9
   H2O + 5-Methylthioadenosine <=> Adenine + 5-Methylthio-D-ribose  (cytosol_0)
   Genes: (kb|g.2613.peg.1297) and (kb|g.2613.peg.1297)

3. serine O-acetyltransferase, EC 2.3.1.30
   Acetyl-CoA + L-Serine => CoA + O-Acetyl-L-serine  (cytosol_0)
   Genes: kb|g.2613.peg.593

4. O3-Acetyl-L-serine acetate-lyase (adding hydrogen sulfide), EC 2.5.1.47, 2.5.1.65
   H2S + O-Acetyl-L-serine => Acetate + H+ + L-Cysteine  (cytosol_0)
   Genes: (kb|g.2613.peg.190) or (kb|g.2613.peg.853)

5. ATP:L-methione S-adenosyltransferase, EC 2.5.1.6
   H2O + ATP + L-Methionine => Phosphate + PPi + S-Adenosyl-L-methionine  (cytosol_0)
   Genes: kb|g.2613.peg.800

6. L-methionine:oxidized-thioredoxin S-oxidoreductase, EC 1.8.4.13, 1.8.4.14
   H2O + L-Methionine + trdox <=> L-Methionine S-oxide + trdrd  (cytosol_0)
   Genes: kb|g.2613.peg.231